Nitrotoluene degradation - Dehalococcoides mccartyi BTF08
KEGG pathway dmc00633
Organism: Dehalococcoides mccartyi BTF08 (Prokaryotes > Bacteria > Chloroflexota > Dehalococcoides)
Genes are placed on KEGG's reference pathway by orthology. The organism may not use every step.
Class: Metabolism > Xenobiotics biodegradation and metabolism

Reactions:
* 2,4-Diamino-6-nitrotoluene <=> 2,4-Diamino-6-hydroxylaminotoluene (R08034, EC 1.12.99.6, 1.2.7.1). Catalysed by pyruvate ferredoxin oxidoreductase alpha subunit: porA (btf_647); pyruvate ferredoxin oxidoreductase beta subunit: porB (btf_648); pyruvate ferredoxin oxidoreductase delta subunit: porD (btf_646); pyruvate ferredoxin oxidoreductase gamma subunit: porC (btf_645); anaerobic carbon-monoxide dehydrogenase iron sulfur subunit: btf_1034; hydrogenase small subunit: hupS (btf_73).

Compounds on the reference map, across all species:
4-Cresol; (S)-Methylmalonate semialdehyde; 2,4-Dinitrotoluene; 2,4-Diaminotoluene; Trinitrotoluene; 4-Hydroxylamino-2,6-dinitrotoluene; 2-Hydroxylamino-4,6-dinitrotoluene; 4-Amino-2,6-dinitrotoluene; 2-Amino-4,6-dinitrotoluene; 2,4-Diamino-6-nitrotoluene; 2,6-Diamino-4-nitrotoluene; 2-Amino-4-nitrotoluene; 2,4-Diamino-6-hydroxylaminotoluene; 2,4,6-Triaminotoluene; 2,4,6-Trihydroxytoluene; 2,4-Dihydroxylamino-6-nitrotoluene; 4-Amino-2-hydroxylamino-6-nitrotoluene; 4,4',6,6'-Tetranitro-2,2'-azoxytoluene; 2,4',6,6'-Tetranitro-2',4-azoxytoluene; 2,2',6,6'-Tetranitro-4,4'-azoxytoluene; 2-Amino-5-hydroxyl-4-hydroxylamino-6-nitrotoluene; 4-Acetamido-2-amino-6-nitrotoluene; 4-Methyl-5-nitrocatechol; 2-Hydroxy-5-methylquinone; 2,4,5-Trihydroxytoluene; cis,cis-2,4-Dihydroxy-5-methyl-6-oxo-2,4-hexadienoate; 4-Amino-2-nitrotoluene

Related pathways:
* Valine, leucine and isoleucine degradation
